"Central carbon metabolism, Glycolysis or Gluconeogenesis" in an organism or community that the file does not name
Subsystem of iPfu, Genome-scale metabolic model of Pyrococcus furiosus Strain DSM 3638 (zhanglab/GEM-iPfu), a genome-scale metabolic model of an organism or community that the file does not name. It holds 15 reactions and 14 genes.

- ADP + D-Glucose => AMP + D-Glucose 6-phosphate (G6P) in the cytosol. ADP-dependent glucokinase (GLK) (EC 2.7.1.147), encoded by PF0312. PMID 12921536, 11856730.
- D-Glucose 6-phosphate (G6P) <=> D-Fructose 6-phosphate (F6P) in the cytosol. Glucose-6-phosphate isomerase (PGI) (EC 5.3.1.9), encoded by PF0196. PMID 12921536. "C00668 (alpha-D-Glucose 6-phosphate) change to C00092 (D-Glucose 6-phosphate), beta-D-Fructose 6-phosphate (C05345) change to generic D-Fructose 6-phosphate (C00085), to keep consistent as other reactions in the GEM"
- ADP + D-Fructose 6-phosphate (F6P) => AMP + beta-D-Fructose 1,6-bisphosphate (F16P2) in the cytosol. ADP-dependent phosphofructokinase (PFK) (EC 2.7.1.146), encoded by PF1784. PMID 12921536, 11856730.
- Dihydroxyacetone phosphate (DHAP) + Glyceraldehyde 3-phosphate (GAP) <=> beta-D-Fructose 1,6-bisphosphate (F16P2) in the cytosol. Fructose-bisphosphate aldolase (FBA) (EC 4.1.2.13), encoded by PF1956. PMID 12921536.
- H2O + beta-D-Fructose 1,6-bisphosphate (F16P2) => Phosphate + D-Fructose 6-phosphate (F6P) in the cytosol. Thermophile-specific fructose-1,6-bisphosphatase (FBPase) (EC 3.1.3.11), encoded by PF0613. PMID 12065581, 12921536. "beta-D-Fructose 6-phosphate (C05345) change to generic D-Fructose 6-phosphate (C00085), to keep consistent as other reactions in the GEM"
- H2O + ATP + Pyruvate (Pyr) => Phosphate + AMP + Phosphoenolpyruvate (PEP) in the cytosol. Phosphoenolpyruvate synthase (PPS) (EC 2.7.9.2), encoded by PF0043. PMID 12921536, 11133966.
- ADP + Phosphoenolpyruvate (PEP) => ATP + Pyruvate (Pyr) in the cytosol. Pyruvate kinase (PYK) (EC 2.7.1.40), encoded by PF1188. PMID 12921536.
- H2O + Phosphoenolpyruvate (PEP) <=> 2-Phospho-D-glycerate (2PG) in the cytosol. Enolase (EC 4.2.1.11), encoded by PF0215. PMID 12921536.
- 2-Phospho-D-glycerate (2PG) <=> 3-Phospho-D-glycerate (3PG) in the cytosol. 2,3-bisphosphoglycerate-independent phosphoglycerate mutase (PGM) (EC 5.4.2.12), encoded by PF1959. PMID 12921536.
- ATP + 3-Phospho-D-glycerate (3PG) <=> ADP + 3-Phospho-D-glyceroyl phosphate (13DPG) in the cytosol. Phosphoglycerate kinase (PGK) (EC 2.7.2.3), encoded by PF1057. PMID 12921536.
- NADH + Proton (H+) + 3-Phospho-D-glyceroyl phosphate (13DPG) => NAD + Phosphate + Glyceraldehyde 3-phosphate (GAP) in the cytosol. Glyceraldehyde-3-phosphate dehydrogenase (GAPDH), NAD (EC 1.2.1.59), encoded by PF1874. PMID 21409597, 12921536. "The GAPDH in archaea can use either NAD+ or NADP+, unlike the NAD+ specificity in bacteria and eukarya. This enzyme is reversible. While the growth experiments with the \u0394gapDH and \u0394pgk strain in Thermococcus kodakarensis indicated that, unlike their counterparts in the classical EM pathway, GAPDH/PGK play a major role only in gluconeogenesis. [pmid:21409597]"
- Glyceraldehyde 3-phosphate (GAP) <=> Dihydroxyacetone phosphate (DHAP) in the cytosol. Triosephosphate isomerase (TIM) (EC 5.3.1.1), encoded by PF1920. PMID 8925906.
- H2O + Glyceraldehyde 3-phosphate (GAP) + 2 Oxidized ferredoxin (2[4Fe-4S]) (Fdox) => 2 Proton (H+) + 2 Reduced ferredoxin (2[4Fe-4S]) (Fdred) + 3-Phospho-D-glycerate (3PG) in the cytosol. Glyceraldehyde-3-phosphate:ferredoxin oxidoreductase (GAPOR) (EC 1.2.7.6), encoded by PF0464. PMID 7721730, 11265456.
- NADPH + Proton (H+) + 3-Phospho-D-glyceroyl phosphate (13DPG) => NADP + Phosphate + Glyceraldehyde 3-phosphate (GAP) in the cytosol. Glyceraldehyde-3-phosphate dehydrogenase (GAPDH), NADP (EC 1.2.1.59), encoded by PF1874. PMID 21409597, 12921536. "The GAPDH in archaea can use either NAD+ or NADP+, unlike the NAD+ specificity in bacteria and eukarya. This enzyme is reversible. While the growth experiments with the \u0394gapDH and \u0394pgk strain in Thermococcus kodakarensis indicated that, unlike their counterparts in the classical EM pathway, GAPDH/PGK play a major role only in gluconeogenesis. [pmid:21409597]"
- H2O + 3-Phospho-D-glyceroyl phosphate (13DPG) => Phosphate + 3-Phospho-D-glycerate (3PG) in the cytosol. 3-Phospho-D-glyceroyl phosphate phosphohydrolase (EC 3.6.1.7), encoded by PF0283.

Genes: PF0043, PF1188, PF0215, PF1920, PF1874, PF1956, PF1057, PF0283, PF1959, PF0196, PF0613, PF0312, PF1784, PF0464